S-methyl-5-thio-alpha-D-ribose 1-phosphate degradation III in an organism or community that the file does not name
Subsystem of ecoli (jotech/gapseq), a genome-scale metabolic model of an organism or community that the file does not name. It holds 4 reactions and 3 genes.

1. 5-Methylthio-5-deoxy-D-ribose-1-phosphate ketol-isomerase, EC 5.3.1.23
   methylthioribose-1-phosphate ⇌ methylthioribulose-1-phosphate  (cytosol)
   KEGG R04420; MetaNetX MNXR101759

2. O3-acetyl-L-serine:thiosulfate 2-amino-2-carboxyethyltransferase (reducing, L-cysteine-forming), EC 2.5.1.47
   O-Acetyl-L-serine + H2S2O3 + trdrd → H+ + Acetate + L-Cysteine + Sulfite + trdox  (cytosol)
   Genes: NP_416909.1 or NP_416916.1
   KEGG R04859; MetaNetX MNXR95636

3. S-methyl-5-thioribose-1-phosphate isomerase, EC 5.3.1.23
   5-Deoxyribose-1-phosphate ⇌ 5-deoxy-D-ribulose-1-phosphate-c0  (cytosol)

4. 5-deoxyribulose-1-phosphate aldolase, EC 4.1.2.62
   5-deoxy-D-ribulose-1-phosphate-c0 ⇌ Acetaldehyde + Glycerone-phosphate  (cytosol)
   Genes: NP_417280.1